arginine biosynthesis I in an organism or community that the file does not name
Subsystem of PlantCoreMetabolism v1.3.0 (ljs1002/Cannell-et-al-Marchantia-carbon-conversion-efficiency), a genome-scale metabolic model of an organism or community that the file does not name. It holds 3 reactions.

1. ORNCARBAMTRANSFER-RXN:Ornithine carbamoyltransferase (ORNCARBAMTRANSFER_RXN_p), EC 2.1.3.3
   CARBAMOYL-P + L-ORNITHINE <-> H+ + L-CITRULLINE + Pi  (plastid)

2. ARGSUCCINSYN-RXN:argininosuccinate synthetase (ARGSUCCINSYN_RXN_p), EC 6.3.4.5
   0.1 aATP + L-ASPARTATE + 0.9 ATP + L-CITRULLINE -> 0.45 bPPI + 1.55 H+ + L-ARGININO-SUCCINATE + 0.55 PPi + AMP  (plastid)

3. ARGSUCCINLYA-RXN:Argininosuccinate lyase (ARGSUCCINLYA_RXN_p), EC 4.3.2.1
   L-ARGININO-SUCCINATE -> 0.93 L-Arginine + Fumarate + 0.07 H+ + 0.07 ARG  (plastid)